Thiamine metabolism in Helicobacter pylori HP250ASii
Subsystem of AGORA2 Helicobacter pylori HP250ASii, a genome-scale metabolic model of Helicobacter pylori HP250ASii, version 2.01. It holds 7 reactions and 11 genes.
Reactions are grouped by the subsystem they have in other AGORA2 strains.

1. hydroxyethylthiazole kinase, EC 2.7.1.50
   4-Methyl-5-(2-hydroxyethyl)-thiazole + ATP => 4-Methyl-5-(2-phosphoethyl)-thiazole + ADP + H+  (cytoplasm)
   Genes: HMPREF1442_RS06465 or WP_001950386.1

2. thiamine-phosphate diphosphorylase, EC 2.5.1.3
   2-Methyl-4-amino-5-hydroxymethylpyrimidine diphosphate + 4-Methyl-5-(2-phosphoethyl)-thiazole + H+ => Diphosphate + Thiamin monophosphate  (cytoplasm)
   Genes: HMPREF1442_RS06455

3. Thiamine-phosphate diphosphorylase
   2-Methyl-4-amino-5-hydroxymethylpyrimidine diphosphate + 4-Methyl-5-[2-(phosphonooxy)ethyl]-1,3-thiazole-2-carboxylate + 2 H+ <=> CO2 + Diphosphate + Thiamin monophosphate  (cytoplasm)
   Genes: 1159070.3.1230_5.peg

4. hydroxymethylpyrimidine kinase (ATP), EC 2.7.1.49
   4-Amino-5-hydroxymethyl-2-methylpyrimidine + ATP => 4-Amino-2-methyl-5-phosphomethylpyrimidine + ADP + H+  (cytoplasm)
   Genes: HMPREF1442_RS06460

5. phosphomethylpyrimidine kinase, EC 2.7.4.7
   4-Amino-2-methyl-5-phosphomethylpyrimidine + ATP => 2-Methyl-4-amino-5-hydroxymethylpyrimidine diphosphate + ADP  (cytoplasm)
   Genes: 1159070.3.1231_18.peg

6. thiazole phosphate synthesis
   ATP + L-cysteine + 1-deoxy-D-xylulose 5-phosphate + L-tyrosine => 4-Hydroxy-benzyl alcohol + 4-Methyl-5-(2-phosphoethyl)-thiazole + L-alanine + AMP + CO2 + H2O + H+ + Diphosphate  (cytoplasm)
   Genes: HMPREF1442_RS06305 and unknown genes and (HMPREF1442_RS07180 or HMPREF1442_RS09540) and unknown genes

7. Thiamin Pyrophosphokinase (Ec 2.7.6.2)
   ATP + Thiamin => AMP + H+ + Thiamine diphosphate  (cytoplasm)
   Genes: HMPREF1442_RS02720 or HMPREF1442_RS02790

Genes: HMPREF1442_RS06465, WP_001950386.1, HMPREF1442_RS06460, 1159070.3.1231_18.peg, HMPREF1442_RS06305, HMPREF1442_RS07180, HMPREF1442_RS09540, HMPREF1442_RS02720, HMPREF1442_RS02790, HMPREF1442_RS06455, 1159070.3.1230_5.peg